One subsystem of MGYG000317366.gff (ParkinsonLab/ChickenGIT_modeling), a genome-scale metabolic model of an organism or community that the file does not name: 3 reactions and 2 genes.

- H+ + ATP + UMP <-> ADP + UDP in the cytosol. ATP:UMP phosphotransferase (EC 2.7.4.22, 2.7.4.14, 2.7.4.5), encoded by MGYG000317366_16_26574_25879.
- H+ + ATP + CMP -> ADP + CDP in the cytosol. ATP:CMP phosphotransferase (EC 2.7.4.22, 2.7.4.14, 2.7.4.5), encoded by MGYG000317366_16_26574_25879 or MGYG000317366_29_3223_2597.
- H+ + ATP + dCMP <-> ADP + dCDP in the cytosol. ATP:dCMP phosphotransferase (EC 2.7.4.22, 2.7.4.14, 2.7.4.5), encoded by MGYG000317366_16_26574_25879 or MGYG000317366_29_3223_2597.

Subsystem: UTP and CTP de novo biosynthesis